One subsystem of 160422_test (tlawrence3/Tasmanian-Devil), a genome-scale metabolic model of Saccharomyces cerevisiae S288C: 11 reactions and 19 genes.
The model file names no subsystems; reactions are grouped by the subsystem or pathway that their identifiers have in BiGG, VMH, KEGG or MetaCyc, so a group may be only a fragment of its pathway.

1. Acetyl CoA hydrolase  mitochondrial  irreversible, EC 3.1.2.1
   Acetyl_CoA + H2O => Acetate + Coenzyme_A + H  (mitochondrion)
   Genes: ACH1 [YBL015W]

2. Acetyl-CoA synthetase, EC 6.2.1.1
   Acetate + ATP + Coenzyme_A => Acetyl_CoA + AMP + Diphosphate  (cytosol)
   Genes: ACS2 [YLR153C]

3. Alcohol dehydrogenase  reverse rxn  acetaldehyde   ethanol   mitochondrial, EC 1.1.1.1, 1.1.1.71
   Acetaldehyde + H + Nicotinamide adenine dinucleotide reduced => Ethanol + NAD+  (mitochondrion)
   Genes: ADH3 [YMR083W]

4. Aldehyde dehydrogenase  acetylaldehyde  NADP   mitochondrial, EC 1.2.1.-, 1.2.1.4, 1.2.1.5
   Acetaldehyde + H2O + NADP+ => Acetate + 2 H + Nicotinamide adenine dinucleotide phosphate reduced  (mitochondrion)
   Genes: ALD5 [YER073W] or ALD4 [YOR374W]

5. Glycine cleavage complex  lipoamide   mitochondrial, EC 1.8.1, 1.8.1.4
   Dihydrolipoamide + NAD+ <=> H + Lipoamide + Nicotinamide adenine dinucleotide reduced  (mitochondrion)
   Genes: GCV1 [YDR019C] and GCV2 [YMR189W] and GCV3 [YAL044C] and LPD1 [YFL018C]

6. Homocitrate synthase
   Acetyl_CoA + 2_Oxoglutarate + H2O => Coenzyme_A + H + 2 Hydroxybutane 1 2 4 tricarboxylate  (mitochondrion)

7. L Lactate dehydrogenase  cytosolicmitochondrial
   2 Ferricytochrome_c [mitochondrion] + L_Lactate [cytosol] => 2 Ferrocytochrome_c [mitochondrion] + Pyruvate [cytosol]
   Genes: (CYB2 [YML054C] and CYC7 [YEL039C]) or (CYB2 [YML054C] and CYC1 [YJR048W])

8. Pyruvate decarboxylase, EC 4.1.1.1
   H + Pyruvate => Acetaldehyde + CO2  (cytosol)
   Genes: PDC6 [YGR087C] or PDC5 [YLR134W] or PDC1 [YLR044C]

9. Alcohol dehydrogenase  reverse rxn  acetaldehyde   ethanol, EC 1.1.1.1, 1.1.1.71
   Acetaldehyde + H + Nicotinamide adenine dinucleotide reduced => Ethanol + NAD+  (cytosol)
   Genes: ADH1 [YOL086C] or ADH4 [YGL256W] or ADH5 [YBR145W]

10. Alcohol dehydrogenase (ethanol), EC 1.1.1.1, 1.1.1.71
   Ethanol + NAD+ <=> Acetaldehyde + H + Nicotinamide adenine dinucleotide reduced  (cytosol)
   Genes: SFA1 [YDL168W]

11. Pyruvate decarboxylase  acetoin forming
   Acetaldehyde + H + Pyruvate => R Acetoin + CO2  (cytosol)
   Genes: PDC1 [YLR044C] or PDC6 [YGR087C] or PDC5 [YLR134W]

Subsystem: Pyruvate metabolism